One subsystem of 160491.19 (emmamglass/PATHGENN), a genome-scale metabolic model of Streptococcus pyogenes str. Manfredo: 17 reactions and 21 genes.
The model file names no subsystems; reactions are grouped by the subsystem or pathway that their identifiers have in BiGG, VMH, KEGG or MetaCyc, so a group may be only a fragment of its pathway.
Identifiers like spm:spyM18_2224 are KEGG genes, often of other species, which seem to stand in for this genome's matching genes.

reaction | equation | compartment | EC | gene rule | PMID
L-Serine hydro-lyase (deaminating) | L-Serine <=> Dehydroalanine + H2O | cytosol | 4.3.1.17 | spm:spyM18_2224 or spm:spyM18_2225 | -
3-Mercaptolactate:NAD+ oxidoreductase | 3-Mercaptolactate + NAD <=> NADH + H+ + Mercaptopyruvate | cytosol | 1.1.1.27 | spy:SPy_1151 | -
3-Mercaptopyruvate:cyanide sulfurtransferase | Mercaptopyruvate + Sulfite <=> Pyruvate + H2S2O3 | cytosol | 2.8.1.2 | frx:F7310_00590 | -
L-Cystine L-Cysteine-Lyase (Deaminating) | L-Cystine + H2O <=> Thiocysteine + NH3 + Pyruvate | cytosol | 4.4.1.1, 4.4.1.8 | fia:NA23_01565 or spi:MGAS10750_Spy0152 or spm:spyM18_0170 | -
Serine Acetyltransferase | Acetyl-CoA + L-Serine <=> CoA + O-Acetyl-L-serine | cytosol | 2.3.1.30 | mpl:Mpal_1220 or spm:spyM18_2012 | -
Cysteine Synthase | H2S + O-Acetyl-L-serine => Acetate + L-Cysteine | cytosol | 2.5.1.47, 2.5.1.65 | spf:SpyM50462 | -
L-Cysteine Hydrogen-Sulfide-Lyase (Deaminating; Pyruvate-Forming) | H2O + L-Cysteine => NH3 + Pyruvate + H+ + H2S | cytosol | 4.1.99.1, 4.4.1.1, 4.4.1.28 | fia:NA23_01565 or spi:MGAS10750_Spy0152 or spm:spyM18_0170 | -
O-Acetyl-L-Homoserine:Hydrogen Sulfide S-(3-Amino-3-Carboxypropyl)Transferase | H2S + O-Acetyl-L-homoserine => Homocysteine + Acetate | cytosol | 2.5.1.49, 4.2.99.10 | mbry:B1812_01580 | -
5-Methyltetrahydrofolate:L-homocysteine S-methyltransferase | 5-Methyltetrahydrofolate + Homocysteine <=> L-Methionine + Tetrahydrofolate | cytosol | 2.1.1.13 | daa:AKL17_2636 | -
L-methionine:oxidized-thioredoxin S-oxidoreductase | H2O + L-Methionine + trdox <=> L-Methionine S-oxide + trdrd | cytosol | 1.8.4.13, 1.8.4.14 | spf:SpyM50747 | -
Methionine Adenosyltransferase | H2O + ATP + L-Methionine => Phosphate + PPi + S-Adenosyl-L-methionine + H+ | cytosol | 2.5.1.6 | spf:SpyM51419 or spm:spyM18_1372 | -
DNA (cytosine-5-)-methyltransferase | DNA cytosine + S-Adenosyl-L-methionine <=> DNA 5-methylcytosine + S-Adenosyl-homocysteine + H+ | cytosol | 2.1.1.37 | rch:RUM_11950 or mani:DP067_03585 or ank:AnaeK_3948 | -
S-Adenosyl-L-homocysteine homocysteinylribohydrolase | H2O + S-Adenosyl-homocysteine <=> S-Ribosylhomocysteine + Adenine | cytosol | 3.2.2.9 | spf:SpyM51500 | -
5'-methylthioadenosine nucleosidase | 5-Methylthioadenosine + H2O <=> 5-Methylthio-D-ribose + Adenine | cytosol | 3.2.2.16, 3.2.2.9 | spf:SpyM51500 | -
S-(5-deoxy-D-ribos-5-yl)-L-homocysteine homocysteine-lyase[(4S)-4,5-dihydroxypentan-2,3-dione-forming] | S-Ribosylhomocysteine => N-(3-Oxododecanoyl)homoserine lactone + Homocysteine | cytosol | 4.4.1.21 | spy:SPy_1642 | -
2-keto-4-methylthiobutyrate transamination | 4-methylthio 2-oxobutyrate + L-Glutamate <=> 2-Oxoglutarate + L-Methionine | cytosol | 2.6.1.5, 2.6.1.57 | mdv:C5Q96_00430 | -
Beta-cystathionase | (2R)-2-azaniumyl-4-{[(2R)-2-azaniumyl-2-carboxylatoethyl]sulfanyl}butanoate + H2O => NH3 + Pyruvate + Homocysteine | cytosol | 4.4.1.8 | fia:NA23_01565 or spi:MGAS10750_Spy0152 or spm:spyM18_0170 | -

Subsystem: Cysteine and methionine metabolism